Pentose and glucuronate interconversions in Blautia nov ERR1203955
Subsystem of AGORA2 Blautia nov ERR1203955, a genome-scale metabolic model of Blautia nov ERR1203955, version 2.01. It holds 6 reactions and 6 genes.

reaction | equation | compartment | EC | gene rule | PMID
ABTOXy: L-arabinitol:NADP oxidoreductase | L-arabinitol + Nicotinamide adenine dinucleotide phosphate <=> L-arabinose + proton + Nicotinamide adenine dinucleotide phosphate - reduced | cytosol | 1.1.1.21 | ERR1203955.contigs.RAST.CDS.3101 | -
ARAI: L-arabinose isomerase | L-arabinose <=> L-Ribulose | cytosol | 5.3.1.4 | ERR1203955.contigs.RAST.CDS.1361 | -
LCARRy: Lacaldehyde reductase (R-propane-1,2-diol forming), NADPH | proton + (R)-lactaldehyde + Nicotinamide adenine dinucleotide phosphate - reduced <=> (R)-propane-1,2-diol + Nicotinamide adenine dinucleotide phosphate | cytosol | 1.1.1.21 | ERR1203955.contigs.RAST.CDS.1831 | -
RBP4E: L-ribulose-phosphate 4-epimerase | L-Ribulose 5-phosphate <=> D-xylulose 5-phosphate(2-) | cytosol | 5.1.3.4 | ERR1203955.contigs.RAST.CDS.279 or ERR1203955.contigs.RAST.CDS.1363 | -
RMK2: Rhamnulokinase | ATP + L-xylulose <=> ADP + proton + L-Xylulose 1-phosphate | cytosol | 2.7.1.5 | ERR1203955.contigs.RAST.CDS.1866 | -
UDPGDr: UDPglucoseNAD+ oxidoreductase | Water + 2 Nicotinamide adenine dinucleotide + UDPglucose <=> 3 proton + 2 Nicotinamide adenine dinucleotide - reduced + UDP-D-glucuronate | cytosol | 1.1.1.22 | - | -